Lactobacillus brevis strain D7 (Tjmoutinho/Lactobacillus): Fatty acid elongation
Organism: Levilactobacillus brevis
13 reactions and 4 genes.
The model file names no subsystems; reactions are grouped by the subsystem or pathway that their identifiers have in BiGG, VMH, KEGG or MetaCyc, so a group may be only a fragment of its pathway.

1. (S)-3-Hydroxyhexadecanoyl-CoA:NAD+ oxidoreductase, EC 1.1.1.211, 1.1.1.35
   NAD + (S)-3-Hydroxyhexadecanoyl-CoA <=> NADH + H+ + 3-Oxopalmitoyl-CoA  (cytosol)
   Genes: (1580_._148_._peg_._2787 or 1580_._148_._peg_._2846 or 1580_._148_._peg_._697) or (1580_._148_._peg_._2787 or 1580_._148_._peg_._2846 or 1580_._148_._peg_._697)

2. myristoyl-CoA:acetylCoA C-myristoyltransferase, EC 2.3.1.155, 2.3.1.16
   Acetyl-CoA + Myristoyl-CoA <=> CoA + 3-Oxopalmitoyl-CoA  (cytosol)
   Genes: 1580_._148_._peg_._2562

3. Hexanoyl-CoA:acetyl-CoA C-acyltransferase, EC 2.3.1.16
   Acetyl-CoA + Hexanoyl-CoA <=> CoA + 3-Oxooctanoyl-CoA  (cytosol)
   Genes: 1580_._148_._peg_._2562

4. (S)-Hydroxyoctanoyl-CoA:NAD+ oxidoreductase, EC 1.1.1.211, 1.1.1.35
   NAD + (S)-Hydroxyoctanoyl-CoA <=> NADH + H+ + 3-Oxooctanoyl-CoA  (cytosol)
   Genes: (1580_._148_._peg_._2787 or 1580_._148_._peg_._2846 or 1580_._148_._peg_._697) or (1580_._148_._peg_._2787 or 1580_._148_._peg_._2846 or 1580_._148_._peg_._697)

5. (S)-3-Hydroxytetradecanoyl-CoA:NAD+ oxidoreductase, EC 1.1.1.211, 1.1.1.35
   NAD + (S)-3-Hydroxytetradecanoyl-CoA <=> NADH + H+ + 3-Oxotetradecanoyl-CoA  (cytosol)
   Genes: (1580_._148_._peg_._2787 or 1580_._148_._peg_._2846 or 1580_._148_._peg_._697) or (1580_._148_._peg_._2787 or 1580_._148_._peg_._2846 or 1580_._148_._peg_._697)

6. Lauroyl-CoA:acetyl-CoA C-acyltransferase, EC 2.3.1.16
   Acetyl-CoA + Lauroyl-CoA <=> CoA + 3-Oxotetradecanoyl-CoA  (cytosol)
   Genes: 1580_._148_._peg_._2562

7. (S)-Hydroxydecanoyl-CoA:NAD+ oxidoreductase, EC 1.1.1.211, 1.1.1.35
   NAD + (S)-Hydroxydecanoyl-CoA <=> NADH + H+ + 3-Oxodecanoyl-CoA  (cytosol)
   Genes: (1580_._148_._peg_._2787 or 1580_._148_._peg_._2846 or 1580_._148_._peg_._697) or (1580_._148_._peg_._2787 or 1580_._148_._peg_._2846 or 1580_._148_._peg_._697)

8. Octanoyl-CoA:acetyl-CoA C-acyltransferase, EC 2.3.1.16
   Acetyl-CoA + Octanoyl-CoA <=> CoA + 3-Oxodecanoyl-CoA  (cytosol)
   Genes: 1580_._148_._peg_._2562

9. Decanoyl-CoA:acetyl-CoA C-acyltransferase, EC 2.3.1.16
   Acetyl-CoA + Decanoyl-CoA <=> CoA + 3-Oxododecanoyl-CoA  (cytosol)
   Genes: 1580_._148_._peg_._2562

10. (S)-3-Hydroxydodecanoyl-CoA:NAD+ oxidoreductase, EC 1.1.1.211, 1.1.1.35
   NAD + (S)-3-Hydroxydodecanoyl-CoA <=> NADH + H+ + 3-Oxododecanoyl-CoA  (cytosol)
   Genes: (1580_._148_._peg_._2787 or 1580_._148_._peg_._2846 or 1580_._148_._peg_._697) or (1580_._148_._peg_._2787 or 1580_._148_._peg_._2846 or 1580_._148_._peg_._697)

11. (3S)-3-Hydroxyacyl-CoA:NAD+ oxidoreductase, EC 1.1.1.-, 1.1.1.211, 1.1.1.35
   NAD + (S)-3-Hydroxyacyl-CoA <=> NADH + H+ + 3-Oxoacyl-CoA  (cytosol)
   Genes: 1580_._148_._peg_._2787 or 1580_._148_._peg_._2846 or 1580_._148_._peg_._697

12. (S)-Hydroxyhexanoyl-CoA:NAD+ oxidoreductase, EC 1.1.1.211, 1.1.1.35
   NAD + (S)-Hydroxyhexanoyl-CoA <=> NADH + H+ + 3-Oxohexanoyl-CoA  (cytosol)
   Genes: (1580_._148_._peg_._2787 or 1580_._148_._peg_._2846 or 1580_._148_._peg_._697) or (1580_._148_._peg_._2787 or 1580_._148_._peg_._2846 or 1580_._148_._peg_._697)

13. butanoyl-CoA:acetyl-CoA C-butanoyltransferase, EC 2.3.1.16, 2.3.1.9
   Acetyl-CoA + Butyryl-CoA <=> CoA + 3-Oxohexanoyl-CoA  (cytosol)
   Genes: 1580_._148_._peg_._2562 or 1580_._148_._peg_._2562